Inositol phosphate metabolism in Paracoccus denitrificans
Subsystem of Paracoccus_newNamespaces_cFBA (Riemer1818/cattlelyst_models_2021), a genome-scale metabolic model of Paracoccus denitrificans. It holds 10 reactions and 8 genes.
The model file names no subsystems; reactions are grouped by the subsystem or pathway that their identifiers have in BiGG, VMH, KEGG or MetaCyc, so a group may be only a fragment of its pathway.

1. 1D myo Inositol 1 phosphate phosphohydrolase, EC 3.1.3.25
   H2O + Inositol 1-phosphate -> Phosphate + L-Inositol  (cytosol)
   Genes: fig|266.10.peg.4257 or fig|266.10.peg.4871

2. 1-phosphatidyl-1D-myo-inositol-3,4-bisphosphate 4-phosphohydrolase, EC 3.1.3.66
   H2O + 1-Phosphatidyl-1D-myo-inositol 3,4-bisphosphate <-> H+ + Phosphate + 1-Phosphatidyl-1D-myo-inositol 3-phosphate  (cytosol)
   Genes: fig|266.10.peg.5079

3. D-myo-Inositol-3,4-bisphosphate 4-phosphohydrolase, EC 3.1.3.66
   H2O + Inositol 3,4-bisphosphate <-> 2 H+ + Phosphate + Inositol 3-phosphate  (cytosol)
   Genes: fig|266.10.peg.5079

4. 5 Deoxy glucuranate isomerase, EC 5.3.1.-
   5-Deoxy glucuronic acid <-> DKH  (cytosol)
   Genes: fig|266.10.peg.3926

5. myo inositol hexakisphosphate 4 phosphohydrolase, EC 3.1.3.26, 3.1.3.62
   H2O + Phytate <-> H+ + Phosphate + Inositol 1,2,3,5,6-pentakisphosphate  (cytosol)
   Genes: fig|266.10.peg.765

6. 1D myo Inositol 4 phosphate phosphohydrolase, EC 3.1.3.25
   H2O + Inositol 4-phosphate -> Phosphate + L-Inositol  (cytosol)
   Genes: fig|266.10.peg.4871 or fig|266.10.peg.4257

7. ATP:1D-myo-inositol-1,4,5-trisphosphate 3-phosphotransferase, EC 2.7.1.127
   ATP + Ins(1,4,5)P3 <-> ADP + Inositol 1,3,4,5-tetrakisphosphate  (cytosol)
   Genes: fig|266.10.peg.4570

8. D-myo-Inositol 1,3,4,5-tetrakisphosphate 5-phosphohydrolase, EC 3.1.3.56
   H2O + Inositol 1,3,4,5-tetrakisphosphate <-> H+ + Phosphate + Inositol 1,3,4-trisphosphate  (cytosol)
   Genes: fig|266.10.peg.1537

9. 2,4,6/3,5-Pentahydroxycyclohexanone hydro-lyase, EC 4.2.1.44
   2-Inosose -> H2O + DKDI  (cytosol)
   Genes: fig|266.10.peg.3924

10. D-myo-Inositol-1,4,5-trisphosphate 5-phosphohydrolase, EC 3.1.3.56, 3.1.3.56-
   H2O + Ins(1,4,5)P3 <-> H+ + Phosphate + Inositol 1,4-bisphosphate  (cytosol)
   Genes: fig|266.10.peg.1537